A KEGG organism pathway
Organism: Polaribacter sp. MED152 (Prokaryotes > Bacteria > Bacteroidota > Polaribacter)
The steps and any description are KEGG's general ones. This genome's genes are matched to them by orthology.

Reaction sequence 1:
1) 5-Phospho-alpha-D-ribose 1-diphosphate + L-Glutamine => 5-Phosphoribosylamine. 5-Phosphoribosylamine + Diphosphate + L-Glutamate <=> L-Glutamine + 5-Phospho-alpha-D-ribose 1-diphosphate + H2O (R01072, EC 2.4.2.14). Catalysed by amidophosphoribosyltransferase: purF (MED152_07785).
2) 5-Phosphoribosylamine => 5'-Phosphoribosylglycinamide. ATP + 5-Phosphoribosylamine + Glycine <=> ADP + Orthophosphate + 5'-Phosphoribosylglycinamide (R04144, EC 6.3.4.13). Catalysed by phosphoribosylamine---glycine ligase: purD (MED152_10645).
3) 5'-Phosphoribosylglycinamide => 5'-Phosphoribosyl-N-formylglycinamide. 10-Formyltetrahydrofolate + 5'-Phosphoribosylglycinamide <=> Tetrahydrofolate + 5'-Phosphoribosyl-N-formylglycinamide (R04325, EC 2.1.2.2). Catalysed by phosphoribosylglycinamide formyltransferase 1: purN (MED152_08155).
4) 5'-Phosphoribosyl-N-formylglycinamide => 2-(Formamido)-N1-(5'-phosphoribosyl)acetamidine. ATP + 5'-Phosphoribosyl-N-formylglycinamide + L-Glutamine + H2O <=> ADP + Orthophosphate + 2-(Formamido)-N1-(5'-phosphoribosyl)acetamidine + L-Glutamate (R04463, EC 6.3.5.3). Catalysed by phosphoribosylformylglycinamidine synthase: purL (MED152_03380).
5) 2-(Formamido)-N1-(5'-phosphoribosyl)acetamidine => Aminoimidazole ribotide. ATP + 2-(Formamido)-N1-(5'-phosphoribosyl)acetamidine <=> ADP + Orthophosphate + Aminoimidazole ribotide (R04208, EC 6.3.3.1). Catalysed by phosphoribosylformylglycinamidine cyclo-ligase: purM1 (MED152_05915).
6) Aminoimidazole ribotide => 5-Carboxyamino-1-(5-phospho-D-ribosyl)imidazole. ATP + Aminoimidazole ribotide + HCO3- <=> ADP + Orthophosphate + 5-Carboxyamino-1-(5-phospho-D-ribosyl)imidazole (R07404, EC 6.3.4.18). Catalysed by 5-(carboxyamino)imidazole ribonucleotide synthase: MED152_10020.
7) 5-Carboxyamino-1-(5-phospho-D-ribosyl)imidazole <=> 1-(5-Phospho-D-ribosyl)-5-amino-4-imidazolecarboxylate (R07405, EC 5.4.99.18). Catalysed by 5-(carboxyamino)imidazole ribonucleotide mutase: purE (MED152_10015).
8) 1-(5-Phospho-D-ribosyl)-5-amino-4-imidazolecarboxylate <=> 1-(5'-Phosphoribosyl)-5-amino-4-(N-succinocarboxamide)-imidazole. ATP + 1-(5-Phospho-D-ribosyl)-5-amino-4-imidazolecarboxylate + L-Aspartate <=> ADP + Orthophosphate + 1-(5'-Phosphoribosyl)-5-amino-4-(N-succinocarboxamide)-imidazole (R04591, EC 6.3.2.6). Catalysed by phosphoribosylaminoimidazole-succinocarboxamide synthase: purC (MED152_13149).
9) 1-(5'-Phosphoribosyl)-5-amino-4-(N-succinocarboxamide)-imidazole <=> 1-(5'-Phosphoribosyl)-5-amino-4-imidazolecarboxamide. 1-(5'-Phosphoribosyl)-5-amino-4-(N-succinocarboxamide)-imidazole <=> Fumarate + 1-(5'-Phosphoribosyl)-5-amino-4-imidazolecarboxamide (R04559, EC 4.3.2.2). Catalysed by adenylosuccinate lyase: purB (MED152_01225).
10) 1-(5'-Phosphoribosyl)-5-amino-4-imidazolecarboxamide => 1-(5'-Phosphoribosyl)-5-formamido-4-imidazolecarboxamide. 10-Formyltetrahydrofolate + 1-(5'-Phosphoribosyl)-5-amino-4-imidazolecarboxamide <=> Tetrahydrofolate + 1-(5'-Phosphoribosyl)-5-formamido-4-imidazolecarboxamide (R04560, EC 2.1.2.3). Catalysed by phosphoribosylaminoimidazolecarboxamide formyltransferase / IMP cyclohydrolase: purH (MED152_11194).
11) 1-(5'-Phosphoribosyl)-5-formamido-4-imidazolecarboxamide <=> IMP. IMP + H2O <=> 1-(5'-Phosphoribosyl)-5-formamido-4-imidazolecarboxamide (R01127, EC 3.5.4.10). Catalysed by phosphoribosylaminoimidazolecarboxamide formyltransferase / IMP cyclohydrolase: purH.

Reaction sequence 2:
1) IMP => Xanthosine 5'-phosphate. IMP + NAD+ + H2O <=> Xanthosine 5'-phosphate + NADH + H+ (R01130, EC 1.1.1.205). Catalysed by IMP dehydrogenase: guaB (MED152_01125).
2) Xanthosine 5'-phosphate => GMP. ATP + Xanthosine 5'-phosphate + Ammonia <=> AMP + Diphosphate + GMP (R01230, EC 6.3.5.2). Catalysed by GMP synthase (glutamine-hydrolysing): guaA (MED152_05535). Alternatively: ATP + Xanthosine 5'-phosphate + L-Glutamine + H2O <=> AMP + Diphosphate + GMP + L-Glutamate (R01231, EC 6.3.5.2). Catalysed by GMP synthase (glutamine-hydrolysing): guaA.
3) GMP <=> GDP. ATP + GMP <=> ADP + GDP (R00332, EC 2.7.4.8). Catalysed by guanylate kinase: gmk (MED152_09305).
4) GDP <=> GTP. ATP + GDP <=> ADP + GTP (R00330, EC 2.7.4.6). Catalysed by nucleoside-diphosphate kinase: ndk (MED152_01355).

Reaction sequence 3:
1) IMP => N6-(1,2-Dicarboxyethyl)-AMP. GTP + IMP + L-Aspartate <=> GDP + Orthophosphate + N6-(1,2-Dicarboxyethyl)-AMP (R01135, EC 6.3.4.4). Catalysed by adenylosuccinate synthase: purA (MED152_01935).
2) N6-(1,2-Dicarboxyethyl)-AMP => AMP. N6-(1,2-Dicarboxyethyl)-AMP <=> Fumarate + AMP (R01083, EC 4.3.2.2). Catalysed by adenylosuccinate lyase: purB.
3) AMP <=> ADP. ATP + AMP <=> 2 ADP (R00127, EC 2.7.4.3). Catalysed by adenylate kinase: adk (MED152_12114).
4) ADP <=> ATP. ATP + NDP <=> ADP + Nucleoside triphosphate (R00331, EC 2.7.4.6). Catalysed by nucleoside-diphosphate kinase: ndk.

Reaction sequence 4:
1) ADP => dADP. dADP + Thioredoxin disulfide + H2O <=> Thioredoxin + ADP (R02017, EC 1.17.4.1). Catalysed by ribonucleoside-diphosphate reductase alpha chain: MED152_06645; ribonucleoside-diphosphate reductase beta chain: MED152_06650.
2) dADP <=> dATP. ATP + dADP <=> ADP + dATP (R01137, EC 2.7.4.6). Catalysed by nucleoside-diphosphate kinase: ndk.
3) New starting compound: GDP => dGDP. dGDP + Thioredoxin disulfide + H2O <=> GDP + Thioredoxin (R02019, EC 1.17.4.1). Catalysed by ribonucleoside-diphosphate reductase alpha chain: MED152_06645; ribonucleoside-diphosphate reductase beta chain: MED152_06650.
4) dGDP <=> dGTP. ATP + dGDP <=> ADP + dGTP (R01857, EC 2.7.4.6). Catalysed by nucleoside-diphosphate kinase: ndk.
5) New starting compound: CDP => dCDP. dCDP + Thioredoxin disulfide + H2O <=> Thioredoxin + CDP (R02024, EC 1.17.4.1). Catalysed by ribonucleoside-diphosphate reductase alpha chain: MED152_06645; ribonucleoside-diphosphate reductase beta chain: MED152_06650.
6) dCDP => dCTP. ATP + dCDP <=> ADP + dCTP (R02326, EC 2.7.4.6). Catalysed by nucleoside-diphosphate kinase: ndk.
7) New starting compound: UDP => dUDP. dUDP + Thioredoxin disulfide + H2O <=> Thioredoxin + UDP (R02018, EC 1.17.4.1). Catalysed by ribonucleoside-diphosphate reductase alpha chain: MED152_06645; ribonucleoside-diphosphate reductase beta chain: MED152_06650.
8) dUDP => dUTP. ATP + dUDP <=> ADP + dUTP (R02331, EC 2.7.4.6). Catalysed by nucleoside-diphosphate kinase: ndk.

Reaction sequence 5 (genes listed for only part of it):
1) GMP => Guanosine. GMP + H2O <=> Guanosine + Orthophosphate (R01227, EC 3.1.3.5). Catalysed by 5'/3'-nucleotidase: surE (MED152_06290); 5'-nucleotidase / UDP-sugar diphosphatase: MED152_01670.
2) Guanosine <=> Guanine. Guanosine + Orthophosphate <=> Guanine + alpha-D-Ribose 1-phosphate (R02147, EC 2.4.2.1). Catalysed by purine-nucleoside phosphorylase: MED152_06880.
3) Guanine => Xanthine. Reaction R01676. No gene is listed for this step.
4) Xanthine => Urate. Reaction R02103 or R02107. No gene is listed for this step.

Further reactions:
  IMP => Inosine. IMP + H2O <=> Inosine + Orthophosphate (R01126, EC 3.1.3.5). Catalysed by 5'/3'-nucleotidase: surE; 5'-nucleotidase / UDP-sugar diphosphatase: MED152_01670.
  AMP => Adenosine. AMP + H2O <=> Adenosine + Orthophosphate (R00183, EC 3.1.3.5). Catalysed by 5'/3'-nucleotidase: surE; 5'-nucleotidase / UDP-sugar diphosphatase: MED152_01670.
  Inosine <=> Hypoxanthine. Inosine + Orthophosphate <=> Hypoxanthine + alpha-D-Ribose 1-phosphate (R01863, EC 2.4.2.1). Catalysed by purine-nucleoside phosphorylase: MED152_06880.
  D-Ribose 5-phosphate => 5-Phospho-alpha-D-ribose 1-diphosphate. ATP + D-Ribose 5-phosphate <=> AMP + 5-Phospho-alpha-D-ribose 1-diphosphate (R01049, EC 2.7.6.1). Catalysed by ribose-phosphate pyrophosphokinase: prsA (MED152_09265).
  Adenine => Hypoxanthine. Adenine + H2O <=> Hypoxanthine + Ammonia (R01244, EC 3.5.4.2). Catalysed by adenine deaminase: adeC (MED152_12074).
  Adenine <=> Deoxyadenosine. Deoxyadenosine + Orthophosphate <=> Adenine + 2-Deoxy-D-ribose 1-phosphate (R02557, EC 2.4.2.1). Catalysed by purine-nucleoside phosphorylase: MED152_06880.
  Deoxyadenosine => dAMP. ATP + Deoxyadenosine <=> ADP + dAMP (R02089, EC 2.7.1.76). Catalysed by deoxyadenosine/deoxycytidine kinase: MED152_11769.
  dAMP <=> dADP. ATP + dAMP <=> ADP + dADP (R01547, EC 2.7.4.3). Catalysed by adenylate kinase: adk.
  dAMP <=> Deoxyadenosine. dAMP + H2O <=> Deoxyadenosine + Orthophosphate (R02088, EC 3.1.3.5). Catalysed by 5'/3'-nucleotidase: surE; 5'-nucleotidase / UDP-sugar diphosphatase: MED152_01670.
  Deoxyinosine <=> Hypoxanthine. Deoxyinosine + Orthophosphate <=> Hypoxanthine + 2-Deoxy-D-ribose 1-phosphate (R02748, EC 2.4.2.1). Catalysed by purine-nucleoside phosphorylase: MED152_06880.
  Adenosine <=> Adenine. Adenosine + Orthophosphate <=> Adenine + alpha-D-Ribose 1-phosphate (R01561, EC 2.4.2.1). Catalysed by purine-nucleoside phosphorylase: MED152_06880.
  Xanthosine 5'-phosphate => Xanthosine. Xanthosine 5'-phosphate + H2O <=> Xanthosine + Orthophosphate (R02719, EC 3.1.3.5). Catalysed by 5'/3'-nucleotidase: surE; 5'-nucleotidase / UDP-sugar diphosphatase: MED152_01670.
  Xanthosine <=> Xanthine. Xanthosine + Orthophosphate <=> Xanthine + alpha-D-Ribose 1-phosphate (R02297, EC 2.4.2.1). Catalysed by purine-nucleoside phosphorylase: MED152_06880.
  GMP => IMP. IMP + Ammonia + NADP+ <=> GMP + NADPH + H+ (R01134, EC 1.7.1.7). Catalysed by GMP reductase: guaC (MED152_01600).
  dGTP => dGMP. dGTP + H2O <=> dGMP + Diphosphate (R01855, EC 3.6.1.-). Catalysed by XTP/dITP diphosphohydrolase: MED152_00700.
  dGMP <=> Deoxyguanosine. dGMP + H2O <=> Deoxyguanosine + Orthophosphate (R01968, EC 3.1.3.5). Catalysed by 5'/3'-nucleotidase: surE; 5'-nucleotidase / UDP-sugar diphosphatase: MED152_01670.
  dGMP <=> dGDP. ATP + dGMP <=> ADP + dGDP (R02090, EC 2.7.4.8). Catalysed by guanylate kinase: gmk.
  N6-Succino-2-amino-2'-deoxyadenylate => dZMP. N6-Succino-2-amino-2'-deoxyadenylate <=> dZMP + Fumarate (R12851, EC 4.3.2.2). Catalysed by adenylosuccinate lyase: purB.
  dZMP => dZDP. dZMP + ATP <=> dZDP + ADP (R12852, EC 2.7.4.8). Catalysed by guanylate kinase: gmk.
  dZDP => dZTP. dZDP + ATP <=> dZTP + ADP (R12853, EC 2.7.4.6). Catalysed by nucleoside-diphosphate kinase: ndk.
  Deoxyguanosine <=> Guanine. Deoxyguanosine + Orthophosphate <=> Guanine + 2-Deoxy-D-ribose 1-phosphate (R01969, EC 2.4.2.1). Catalysed by purine-nucleoside phosphorylase: MED152_06880.
  dGTP => Deoxyguanosine. dGTP + H2O <=> Deoxyguanosine + Triphosphate (R01856, EC 3.1.5.1). Catalysed by dGTPase: dgt (MED152_06640).
  GTP => Guanosine 3'-diphosphate 5'-triphosphate. ATP + GTP <=> AMP + Guanosine 3'-diphosphate 5'-triphosphate (R00429, EC 2.7.6.5). Catalysed by GTP diphosphokinase / guanosine-3',5'-bis(diphosphate) 3'-diphosphatase: relA (MED152_01945).
  Guanosine 3'-diphosphate 5'-triphosphate <=> Guanosine 3',5'-bis(diphosphate). Guanosine 3'-diphosphate 5'-triphosphate + H2O <=> Guanosine 3',5'-bis(diphosphate) + Orthophosphate (R03409, EC 3.6.1.11, 3.6.1.40). Catalysed by exopolyphosphatase / guanosine-5'-triphosphate,3'-diphosphate pyrophosphatase: ppx (MED152_04590).
  Guanosine 3',5'-bis(diphosphate) <=> GDP. Guanosine 3',5'-bis(diphosphate) + H2O <=> GDP + Diphosphate (R00336, EC 3.1.7.2). Catalysed by GTP diphosphokinase / guanosine-3',5'-bis(diphosphate) 3'-diphosphatase: relA.
  IDP <=> ITP. ATP + IDP <=> ADP + ITP (R00722, EC 2.7.4.6). Catalysed by nucleoside-diphosphate kinase: ndk.
  ITP => IMP. ITP + H2O <=> IMP + Diphosphate (R00720, EC 3.6.1.66). Catalysed by XTP/dITP diphosphohydrolase: MED152_00700.
  ADP-ribose => D-Ribose 5-phosphate. ADP-ribose + H2O <=> AMP + D-Ribose 5-phosphate (R01054, EC 3.6.1.13, 3.6.1.53). Catalysed by manganese-dependent ADP-ribose/CDP-alcohol diphosphatase: MED152_12824.
  alpha-D-Ribose 1-phosphate <=> D-Ribose 5-phosphate (R01057, EC 5.4.2.2). Catalysed by phosphoglucomutase: MED152_04050.
  XTP => Xanthosine 5'-phosphate. XTP + H2O <=> Xanthosine 5'-phosphate + Diphosphate (R02720, EC 3.6.1.66). Catalysed by XTP/dITP diphosphohydrolase: MED152_00700.
  dIDP <=> dITP. ATP + dIDP <=> ADP + dITP (R03530, EC 2.7.4.6). Catalysed by nucleoside-diphosphate kinase: ndk.
  dITP => 2'-Deoxyinosine 5'-phosphate. dITP + H2O <=> 2'-Deoxyinosine 5'-phosphate + Diphosphate (R03531, EC 3.6.1.66). Catalysed by XTP/dITP diphosphohydrolase: MED152_00700.
  3'-AMP => Adenosine. 3'-AMP + H2O <=> Adenosine + Orthophosphate (R01562, EC 3.1.3.6). Catalysed by 5'/3'-nucleotidase: surE.
  Guanosine 3'-phosphate => Guanosine. Guanosine 3'-phosphate + H2O <=> Guanosine + Orthophosphate (R02148, EC 3.1.3.6). Catalysed by 5'/3'-nucleotidase: surE.
  Sulfate => Adenylyl sulfate. ATP + Sulfate <=> Diphosphate + Adenylyl sulfate (R00529, EC 2.7.7.4). Catalysed by sulfate adenylyltransferase subunit 1: cysN (MED152_06165); sulfate adenylyltransferase subunit 2: cysD (MED152_06170).

The pathway described above: Purine metabolism - Polaribacter sp. MED152
KEGG pathway pom00230
Class: Metabolism > Nucleotide metabolism

Modules complete in this genome:
  De novo purine biosynthesis, PRPP + glutamine => IMP (M00048)
  Adenine ribonucleotide biosynthesis, IMP => ADP,ATP (M00049)
  Guanine ribonucleotide biosynthesis, IMP => GDP,GTP (M00050)
  Deoxyribonucleotide biosynthesis, ADP/GDP/CDP/UDP => dATP/dGTP/dCTP/dUTP (M00053)
  PRPP biosynthesis, ribose-5P => PRPP (M00005)
